Organism: Homo sapiens
Category: Metabolite Pathway / Metabolic

Description
A triglyceride (TG, triacylglycerol, TAG, or triacylglyceride) is an ester derived from glycerol and three fatty acids. Triglycerides are the main constituents of body fat in humans and other animals, as well as vegetable fat. They are also present in the blood to enable the bidirectional transference of adipose fat and blood glucose from the liver, and are a major component of human skin oils. (Wikipedia) De novo biosynthesis of triglycerides is also known as the phosphatidic acid pathway, and it is mainly associated with the liver and adipose tissue. All membrane-localized enzymes are coloured dark green in the image. First, dihydroxyacetone phosphate (or glycerone phosphate) from glycolysis is used by the cytosolic enzyme glycerol-3-phosphate dehydrogenase [NAD(+)] to synthesize sn-glycerol 3-phosphate. Second, the mitochondrial outer membrane enzyme glycerol-3-phosphate acyltransferase esterifies an acyl-group to the sn-1 position of sn-glycerol 3-phosphate to form 1-acyl-sn-glycerol 3-phosphate (lysophosphatidic acid or LPA). The next three steps are localized to the endoplasmic reticulum membrane. The enzyme 1-acyl-sn-glycerol-3-phosphate acyltransferase converts LPA into phosphatidic acid (1,2-diacyl-sn-glycerol 3-phosphate) by esterifying an acyl-group to the sn-2 position of the glycerol backbone. Next, magnesium-dependent phosphatidate phosphatase catalyzes the conversion of phosphatidic acid into diacylglycerol. Last, the enzyme diacylglycerol O-acyltransferase synthesizes triacylglycerol from diacylglycerol and a fatty acyl-CoA.

Proteins
Glycerol-3-phosphate acyltransferase 1, mitochondrial (GPAM, Q9HCL2); Glycerol-3-phosphate dehydrogenase [NAD(+)], cytoplasmic (GPD1, P21695); 1-acyl-sn-glycerol-3-phosphate acyltransferase alpha (AGPAT1, Q99943); Diacylglycerol O-acyltransferase 1 (DGAT1, O75907); Phosphatidate phosphatase LPIN1 (LPIN1, Q14693)

Metabolites
Coenzyme A; DG(i-24:0/12:0/0:0); Dihydroxyacetone phosphate; Glycerol 3-phosphate; Hydrogen Ion; Isodocosanoyl-CoA; Isotetracosanoyl-CoA; LPA(i-24:0/0:0); Lauroyl-CoA; NAD; NADH; PA(i-24:0/12:0); Phosphate; TG(i-24:0/12:0/i-22:0); Water

Reactions
1. NADH + Dihydroxyacetone phosphate + Hydrogen Ion => NAD + Glycerol 3-phosphate; catalysed by Glycerol-3-phosphate dehydrogenase [NAD(+)], cytoplasmic (GPD1)
2. Isotetracosanoyl-CoA + Glycerol 3-phosphate => Coenzyme A + LPA(i-24:0/0:0); catalysed by Glycerol-3-phosphate acyltransferase 1, mitochondrial (GPAM)
3. Lauroyl-CoA + LPA(i-24:0/0:0) => Coenzyme A + PA(i-24:0/12:0); catalysed by 1-acyl-sn-glycerol-3-phosphate acyltransferase alpha (AGPAT1)
4. Water + PA(i-24:0/12:0) => DG(i-24:0/12:0/0:0) + Phosphate; catalysed by Phosphatidate phosphatase LPIN1 (LPIN1)
5. DG(i-24:0/12:0/0:0) + Isodocosanoyl-CoA => Coenzyme A + TG(i-24:0/12:0/i-22:0); catalysed by Diacylglycerol O-acyltransferase 1 (DGAT1)

Linked pathways
Glycolysis via Dihydroxyacetone phosphate

References
PMID 18238778, PMID 21873652, PMID 16214399, PMID 8944226, PMID 24549054, PMID 7772607, PMID 14702039, PMID 17974005

Pathway: De Novo Triacylglycerol Biosynthesis TG(i-24:0/12:0/i-22:0) (SMP0042507, PW043411)